output (mishakula-group/BioEMMA_article): LNT-DEGRADATION
Organism: an organism or community that the file does not name
13 reactions and 12 genes.

reaction | equation | compartment | EC | gene rule | PMID
rxn05598_c0: ATP phosphohydrolase (disaccharide-importing) | H2O [cytosol] + ATP [cytosol] + LACT [extracellular space] -> Phosphate [cytosol] + H+ [cytosol] + ADP [cytosol] + LACT [cytosol] | several | 7.5.2.2 | BJKHBEAE_00548 or BJKHBEAE_01399 or BJKHBEAE_01718 or BJKHBEAE_02882 or BJKHBEAE_03914 or BJKHBEAE_03972 or BJKHBEAE_04343 | -
rxn00816_c0: Lactose galactohydrolase | H2O + LACT -> D-Glucose + Galactose | cytosol | 3.2.1.108 | BJKHBEAE_01884 or BJKHBEAE_02054 or BJKHBEAE_02363 or BJKHBEAE_03358 | -
rxn15230_c0: Lactose galactohydrolase | H2O + LACT -> Galactose + ALPHA-D-GLUCOSE | cytosol | 3.2.1.108 | BJKHBEAE_01884 or BJKHBEAE_02054 or BJKHBEAE_02363 or BJKHBEAE_03358 | -
rxn15582_c0: Lactose galactohydrolase | H2O + LACT -> beta D-Galactose + ALPHA-D-GLUCOSE | cytosol | 3.2.1.108 | BJKHBEAE_01884 or BJKHBEAE_03358 | -
rxn15588_c0: Lactase | H2O + LACT -> beta-D-Glucose + beta D-Galactose | cytosol | 3.2.1.108 | BJKHBEAE_01884 or BJKHBEAE_03358 | -
rxn05608_c0: ATP phosphohydrolase (disaccharide-importing) | H2O [cytosol] + ATP [cytosol] + Amylotriose [extracellular space] -> Phosphate [cytosol] + H+ [cytosol] + ADP [cytosol] + Amylotriose [cytosol] | several | 7.5.2.1 | BJKHBEAE_00548 or BJKHBEAE_01285 or BJKHBEAE_01399 or BJKHBEAE_01718 or BJKHBEAE_02882 or BJKHBEAE_03914 or BJKHBEAE_03972 or BJKHBEAE_04343 | -
rxn10833_c0: ATP phosphohydrolase (disaccharide-importing) | H2O [cytosol] + ATP [cytosol] + Maltoheptaose [extracellular space] -> Phosphate [cytosol] + H+ [cytosol] + ADP [cytosol] + Maltoheptaose [cytosol] | several | 7.5.2.2 | BJKHBEAE_00548 or BJKHBEAE_01399 or BJKHBEAE_01718 or BJKHBEAE_02882 or BJKHBEAE_03914 or BJKHBEAE_03972 or BJKHBEAE_04343 | -
rxn10839_c0: ATP phosphohydrolase (disaccharide-importing) | H2O [cytosol] + ATP [cytosol] + TRHL [extracellular space] -> Phosphate [cytosol] + H+ [cytosol] + TRHL [cytosol] + ADP [cytosol] | several | 7.5.2.2 | BJKHBEAE_00548 or BJKHBEAE_01399 or BJKHBEAE_01718 or BJKHBEAE_02882 or BJKHBEAE_03914 or BJKHBEAE_03972 or BJKHBEAE_04343 | -
rxn18552_c0: ATP phosphohydrolase (disaccharide-importing) | H2O [cytosol] + ATP [cytosol] + Stachyose [extracellular space] -> Phosphate [cytosol] + H+ [cytosol] + ADP [cytosol] + Stachyose [cytosol] | several | 3.6.3.18 | BJKHBEAE_00548 or BJKHBEAE_01399 or BJKHBEAE_01718 or BJKHBEAE_02882 or BJKHBEAE_03914 or BJKHBEAE_03972 or BJKHBEAE_04343 | -
rxn90005_c0: ATP phosphohydrolase (lbeta-lactose importing) | H2O [cytosol] + ATP [cytosol] + beta-Lactose [extracellular space] -> Phosphate [cytosol] + H+ [cytosol] + ADP [cytosol] + beta-Lactose [cytosol] | several | 7.5.2.2 | BJKHBEAE_00548 or BJKHBEAE_01399 or BJKHBEAE_01718 or BJKHBEAE_02882 or BJKHBEAE_03914 or BJKHBEAE_03972 or BJKHBEAE_04343 | -
rxn15136_c0: Lactose galactohydrolase | H2O + beta-Lactose -> beta-D-Glucose + beta D-Galactose | cytosol | 3.2.1.108 | BJKHBEAE_01884 or BJKHBEAE_03358 | -
rxn35560_c0: Lactose galactohydrolase | H2O + beta-Lactose -> D-Glucose + Galactose | cytosol | 3.2.1.108 | BJKHBEAE_01884 or BJKHBEAE_03358 | -
rxn90009_c0: Lacto-N-biose ABC transporter | H2O [cytosol] + ATP [cytosol] + Lacto-N-biose [extracellular space] -> Phosphate [cytosol] + H+ [cytosol] + ADP [cytosol] + Lacto-N-biose [cytosol] | several | 7.5.2.2 | BJKHBEAE_00548 or BJKHBEAE_01399 or BJKHBEAE_01718 or BJKHBEAE_02882 or BJKHBEAE_03914 or BJKHBEAE_03972 or BJKHBEAE_04343 | -